# Cardiolipin Biosynthesis CL(8:0/11:0/12:0/a-21:0) (SMP0670765)

Organism: Rattus norvegicus
Category: Metabolite Pathway / Metabolic
Propagated by homology from SMP0228534

## Description
Cardiolipin (CL) is an important component of the inner mitochondrial membrane where it constitutes about 20% of the total lipid composition. It is essential for the optimal function of numerous enzymes that are involved in mitochondrial energy metabolism (Wikipedia). Cardiolipin biosynthesis occurs mainly in the mitochondria, but there also exists an alternative synthesis route for CDP-diacylglycerol that takes place in the endoplasmic reticulum. This second route may supplement this pathway. All membrane-localized enzymes are coloured dark green in the image. First, dihydroxyacetone phosphate (or glycerone phosphate) from glycolysis is used by the cytosolic enzyme glycerol-3-phosphate dehydrogenase [NAD(+)] to synthesize sn-glycerol 3-phosphate. Second, the mitochondrial outer membrane enzyme glycerol-3-phosphate acyltransferase esterifies an acyl-group to the sn-1 position of sn-glycerol 3-phosphate to form 1-acyl-sn-glycerol 3-phosphate (lysophosphatidic acid or LPA). Third, the enzyme 1-acyl-sn-glycerol-3-phosphate acyltransferase converts LPA into phosphatidic acid (PA or 1,2-diacyl-sn-glycerol 3-phosphate) by esterifying an acyl-group to the sn-2 position of the glycerol backbone. PA is then transferred to the inner mitochondrial membrane to continue cardiolipin synthesis. Fourth, magnesium-dependent phosphatidate cytidylyltransferase catalyzes the conversion of PA into CDP-diacylglycerol. Fifth, CDP-diacylglycerol--glycerol-3-phosphate 3-phosphatidyltransferase synthesizes phosphatidylglycerophosphate (PGP). Sixth, phosphatidylglycerophosphatase and protein-tyrosine phosphatase dephosphorylates PGP to form phosphatidylglycerol (PG). Last, cardiolipin synthase catalyzes the synthesis of cardiolipin by transferring a phosphatidyl group from a second CDP-diacylglycerol to PG. It requires a divalent metal cation cofactor.

## References
PMID 15057822, PMID 22673903, PMID 15489334, PMID 15632090